AGORA2 Streptococcus agalactiae BSU96: Pentose phosphate pathway
Organism: Streptococcus agalactiae BSU96
17 reactions and 27 genes.

- 5-Dehydro-D-gluconate + proton + Nicotinamide adenine dinucleotide phosphate - reduced <-> D-gluconate + Nicotinamide adenine dinucleotide phosphate in the cytosol. 5-dehydro-D-gluconate reductase (EC 1.1.1.69), encoded by dhuD. MetaNetX MNXR7181.
- ATP + 2-deoxy-D-ribose -> 2-deoxy-D-ribose 5-phosphate(2-) + ADP + proton in the cytosol. Deoxyribokinase (EC 2.7.1.15), encoded by WP_000065861.1 or SAG0105_RS118255. Rhea 30874; KEGG R02750; MetaNetX MNXR97781.
- 2-deoxy-D-ribose 5-phosphate(2-) <-> Acetaldehyde + Glyceraldehyde 3-phosphate in the cytosol. 2-Deoxy-D-ribose-5-phosphate acetaldehyde-lyase (EC 4.1.2.4), encoded by SAG0105_RS119030. MetaNetX MNXR50871.
- 2-Dehydro-3-deoxy-D-gluconate 6-phosphate <-> Glyceraldehyde 3-phosphate + Pyruvate in the cytosol. 2-dehydro-3-deoxy-D-gluconate-6-phosphate (EC 4.1.2.14), encoded by 1154830.3.1248_1.peg or 1154830.3.506_1.peg. MetaNetX MNXR55318.
- Glyceraldehyde 3-phosphate + Sedoheptulose 7-phosphate <-> D-Erythrose 4-phosphate + D-Fructose 6-phosphate in the cytosol. Transaldolase (EC 2.2.1.2), encoded by 1154830.3.598_41.peg. KEGG R01827; MetaNetX MNXR104715.
- Sedoheptulose 1,7-bisphosphate <-> Dihydroxyacetone phosphate + D-Erythrose 4-phosphate in the cytosol. Sedoheptulose 1,7-bisphosphate D-glyceraldehyde-3-phosphate-lyase (EC 4.1.2.13), encoded by SAG0105_RS118215. MetaNetX MNXR2186.
- D-Erythrose 4-phosphate + D-xylulose 5-phosphate(2-) <-> D-Fructose 6-phosphate + Glyceraldehyde 3-phosphate in the cytosol. Transketolase (EC 2.2.1.1), encoded by 1154830.3.1015_42.peg or 1154830.3.697_44.peg or 1154830.3.698_43.peg. KEGG R01830; MetaNetX MNXR104869.
- alpha-D-Ribose 5-phosphate + D-xylulose 5-phosphate(2-) <-> Glyceraldehyde 3-phosphate + Sedoheptulose 7-phosphate in the cytosol. Transketolase (EC 2.2.1.1), encoded by 1154830.3.1015_42.peg or 1154830.3.697_44.peg or 1154830.3.698_43.peg. MetaNetX MNXR104868.
- ATP + Sedoheptulose 7-phosphate -> ADP + proton + Sedoheptulose 1,7-bisphosphate in the cytosol. ATPSedoheptulose 7-phosphate 1-phosphotransferase (EC 2.7.1.11), encoded by (SAG0105_RS111810 or WP_000820830.1) or SAG0105_RS118430. MetaNetX MNXR4174.
- Sedoheptulose + ATP <-> Sedoheptulose 1-phosphate + ADP + proton in the cytosol. ATP:Sedoheptulose 1-Phosphotransferase (EC 2.7.1.3), encoded by SAG0105_RS111855. KEGG R03819.
- ATP + D-ribose -> ADP + proton + alpha-D-Ribose 5-phosphate in the cytosol. Ribokinase (EC 2.7.1.15), encoded by SAG0105_RS118255 or WP_000065861.1. MetaNetX MNXR103431.
- ATP + alpha-D-Ribose 5-phosphate <-> AMP + proton + 5-Phospho-alpha-D-ribose 1-diphosphate in the cytosol. Phosphoribosylpyrophosphate Synthetase (EC 2.7.6.1), encoded by SAG0105_RS112595 or SAG0105_RS115165. MetaNetX MNXR103215.
- alpha-D-Ribose 5-phosphate <-> D-ribulose 5-phosphate(2-) in the cytosol. Ribose-5-Phosphate Isomerase (EC 5.3.1.6), encoded by 1154830.3.1146_39.peg. MetaNetX MNXR104084.
- D-ribulose 5-phosphate(2-) <-> D-xylulose 5-phosphate(2-) in the cytosol. Ribulose 5-Phosphate 3-Epimerase (EC 5.1.3.1), encoded by (rpe or SAG0105_RS114630) or (WP_000139163.1 or SAG0105_RS115685). KEGG R01529; MetaNetX MNXR104083.
- hydrogenphosphate + D-xylulose 5-phosphate(2-) -> Acetyl phosphate + Glyceraldehyde 3-phosphate + Water in the cytosol. D-Xylulose 5-phosphate D-glyceraldehyde-3-phosphate-lyase (EC 4.1.2.22), encoded by SAG0105_RS118300 or WP_001288407.1. MetaNetX MNXR79509.
- ATP + D-ribulose -> ADP + proton + D-ribulose 5-phosphate(2-) in the cytosol. D-Ribulokinase (EC 2.7.1.47), encoded by WP_000280416.1 or SAG0105_RS120170.
- ATP + D-xylulose -> ADP + proton + D-xylulose 5-phosphate(2-) in the cytosol. Xylulokinase (EC 2.7.1.17), encoded by SAG0105_RS118320. KEGG R01639; MetaNetX MNXR105255.

Genes: dhuD, WP_000065861.1, SAG0105_RS118255, SAG0105_RS119030, 1154830.3.1248_1.peg, 1154830.3.506_1.peg, SAG0105_RS118215, SAG0105_RS111855, SAG0105_RS111810, WP_000820830.1, SAG0105_RS118430, SAG0105_RS112595, SAG0105_RS115165, WP_000280416.1, SAG0105_RS120170, rpe, SAG0105_RS114630, WP_000139163.1, SAG0105_RS115685, 1154830.3.1146_39.peg, 1154830.3.598_41.peg, 1154830.3.1015_42.peg, 1154830.3.697_44.peg, 1154830.3.698_43.peg, SAG0105_RS118300, WP_001288407.1, SAG0105_RS118320